A KEGG organism pathway
Organism: Atlantibacter subterraneus (Prokaryotes > Bacteria > Enterobacteria > Atlantibacter) (part 2 of 3)
The steps and any description are KEGG's general ones. This genome's genes are matched to them by orthology.

Reaction sequence 15:
1) D-Glucose 1-phosphate <=> ADP-glucose. ATP + D-Glucose 1-phosphate <=> Diphosphate + ADP-glucose (R00948, EC 2.7.7.27). Catalysed by glucose-1-phosphate adenylyltransferase: glgC (NLZ15_01410).
2) ADP-glucose <=> Amylose. ADP-glucose + Amylose <=> ADP + Amylose (R02421, EC 2.4.1.21). Catalysed by starch synthase: glgA (NLZ15_01415).
3) Amylose <=> Starch (R02110, EC 2.4.1.18). Catalysed by 1,4-alpha-glucan branching enzyme: glgB (NLZ15_01400).
4) Starch <=> Maltodextrin. Starch + n H2O <=> (n+1) Maltodextrin (R11261, EC 3.2.1.68). Catalysed by isoamylase: glgX (NLZ15_17095).
5) Maltodextrin <=> 1-alpha-D-[(1->4)-alpha-D-Glucosyl](n-1)-alpha-D-glucopyranoside (R01824, EC 5.4.99.15). Catalysed by (1->4)-alpha-D-glucan 1-alpha-D-glucosylmutase: treY (NLZ15_17100).
6) 1-alpha-D-[(1->4)-alpha-D-Glucosyl](n-1)-alpha-D-glucopyranoside <=> alpha,alpha-Trehalose. 1-alpha-D-[(1->4)-alpha-D-Glucosyl](n-1)-alpha-D-glucopyranoside + H2O <=> alpha,alpha-Trehalose + Maltodextrin (R11256, EC 3.2.1.141). Catalysed by maltooligosyltrehalose trehalohydrolase: treZ (NLZ15_17105).

Reaction sequence 16:
1) L-Valine <=> 3-Methyl-2-oxobutanoic acid. Reaction R01214 (NLZ15_21395), as in step 5 of reaction sequence 2.
2) 3-Methyl-2-oxobutanoic acid <=> 2-Dehydropantoate. 5,10-Methylenetetrahydrofolate + 3-Methyl-2-oxobutanoic acid + H2O <=> Tetrahydrofolate + 2-Dehydropantoate (R01226, EC 2.1.2.11). Catalysed by 3-methyl-2-oxobutanoate hydroxymethyltransferase: panB (NLZ15_18115).
3) 2-Dehydropantoate <=> (R)-Pantoate. (R)-Pantoate + NADP+ <=> 2-Dehydropantoate + NADPH + H+ (R02472, EC 1.1.1.169). Catalysed by 2-dehydropantoate 2-reductase: panE (NLZ15_16580).
4) New starting compound: L-Aspartate <=> beta-Alanine. L-Aspartate <=> beta-Alanine + CO2 (R00489, EC 4.1.1.11). Catalysed by aspartate 1-decarboxylase: panD (NLZ15_18125).
5) (R)-Pantoate + beta-Alanine <=> Pantothenate. ATP + (R)-Pantoate + beta-Alanine <=> AMP + Diphosphate + Pantothenate (R02473, EC 6.3.2.1). Catalysed by pantoate--beta-alanine ligase: panC (NLZ15_18120).

Reaction sequence 17:
1) 3-Methyl-2-oxobutanoic acid + Acetyl-CoA <=> alpha-Isopropylmalate. alpha-Isopropylmalate + CoA <=> Acetyl-CoA + 3-Methyl-2-oxobutanoic acid + H2O (R01213, EC 2.3.3.13). Catalysed by 2-isopropylmalate synthase: leuA (NLZ15_03375).
2) alpha-Isopropylmalate <=> (2R,3S)-3-Isopropylmalate. alpha-Isopropylmalate <=> 2-Isopropylmaleate + H2O (R03968, EC 4.2.1.33). Catalysed by 3-isopropylmalate/(R)-2-methylmalate dehydratase large subunit: leuC (NLZ15_03365), leuC (NLZ15_09145); 3-isopropylmalate/(R)-2-methylmalate dehydratase small subunit: leuD (NLZ15_03360), leuD (NLZ15_09150). Then: (2R,3S)-3-Isopropylmalate <=> 2-Isopropylmaleate + H2O (R04001, EC 4.2.1.33). Catalysed by 3-isopropylmalate/(R)-2-methylmalate dehydratase large subunit: leuC; 3-isopropylmalate/(R)-2-methylmalate dehydratase small subunit: leuD.
3) (2R,3S)-3-Isopropylmalate => 4-Methyl-2-oxopentanoate. (2R,3S)-3-Isopropylmalate + NAD+ <=> (2S)-2-Isopropyl-3-oxosuccinate + NADH + H+ (R04426, EC 1.1.1.85). Catalysed by 3-isopropylmalate dehydrogenase: leuB (NLZ15_03370). Then: 4-Methyl-2-oxopentanoate + CO2 <=> (2S)-2-Isopropyl-3-oxosuccinate (R01652). Non-enzymatic.

Reaction sequence 18:
1) Chorismate <=> Prephenate (R01715, EC 5.4.99.5). Catalysed by chorismate mutase / prephenate dehydratase: pheA (NLZ15_05410); chorismate mutase / prephenate dehydrogenase: tyrA (NLZ15_05405).
2) Prephenate <=> Phenylpyruvate. Prephenate <=> Phenylpyruvate + H2O + CO2 (R01373, EC 4.2.1.51). Catalysed by chorismate mutase / prephenate dehydratase: pheA.
3) Phenylpyruvate <=> L-Phenylalanine. L-Phenylalanine + 2-Oxoglutarate <=> Phenylpyruvate + L-Glutamate (R00694, EC 2.6.1.1, 2.6.1.57, 2.6.1.9). Catalysed by aspartate aminotransferase: aspC (NLZ15_13745); histidinol-phosphate aminotransferase: hisC; aromatic-amino-acid transaminase: tyrB (NLZ15_20580).

Reaction sequence 19:
1) Dimethylallyl diphosphate + Isopentenyl diphosphate <=> Geranyl diphosphate. Dimethylallyl diphosphate + Isopentenyl diphosphate <=> Diphosphate + Geranyl diphosphate (R01658, EC 2.5.1.1). Catalysed by farnesyl diphosphate synthase: ispA (NLZ15_16665); geranylgeranyl diphosphate synthase, type II: NLZ15_09200.
2) Geranyl diphosphate + Isopentenyl diphosphate <=> trans,trans-Farnesyl diphosphate. Geranyl diphosphate + Isopentenyl diphosphate <=> Diphosphate + trans,trans-Farnesyl diphosphate (R02003, EC 2.5.1.10). Catalysed by farnesyl diphosphate synthase: ispA; geranylgeranyl diphosphate synthase, type II: NLZ15_09200.
3) trans,trans-Farnesyl diphosphate + Isopentenyl diphosphate <=> Geranylgeranyl diphosphate. trans,trans-Farnesyl diphosphate + Isopentenyl diphosphate <=> Diphosphate + Geranylgeranyl diphosphate (R02061, EC 2.5.1.29). Catalysed by geranylgeranyl diphosphate synthase, type II: NLZ15_09200.

Reaction sequence 20:
1) L-Serine <=> O-Acetyl-L-serine. L-Serine + Acetyl-CoA <=> O-Acetyl-L-serine + CoA (R00586, EC 2.3.1.30). Catalysed by serine O-acetyltransferase: cysE (NLZ15_21700).
2) O-Acetyl-L-serine + Hydrogen sulfide <=> L-Cysteine. O-Acetyl-L-serine + Hydrogen sulfide <=> L-Cysteine + Acetate (R00897, EC 2.5.1.47). Catalysed by cysteine synthase: NLZ15_16470.

Reaction sequence 21 (genes listed for only part of it):
1) L-Aspartate <=> 4-Phospho-L-aspartate. Reaction R00480 (lysC, thrA, NLZ15_21535), as in step 1 of reaction sequence 13.
2) 4-Phospho-L-aspartate <=> L-Aspartate 4-semialdehyde. Reaction R02291 (asd), as in step 2 of reaction sequence 13.
3) L-Aspartate 4-semialdehyde <=> (2S,4S)-4-Hydroxy-2,3,4,5-tetrahydrodipicolinate. L-Aspartate 4-semialdehyde + Pyruvate <=> (2S,4S)-4-Hydroxy-2,3,4,5-tetrahydrodipicolinate + H2O (R10147, EC 4.3.3.7). Catalysed by 4-hydroxy-tetrahydrodipicolinate synthase: NLZ15_04655, NLZ15_05915, NLZ15_10370, dapA (NLZ15_16115).
4) (2S,4S)-4-Hydroxy-2,3,4,5-tetrahydrodipicolinate <=> 2,3,4,5-Tetrahydrodipicolinate. 2,3,4,5-Tetrahydrodipicolinate + NAD+ + H2O <=> (2S,4S)-4-Hydroxy-2,3,4,5-tetrahydrodipicolinate + NADH + H+ (R04198, EC 1.17.1.8). Catalysed by 4-hydroxy-tetrahydrodipicolinate reductase: dapB (NLZ15_03125). Alternatively: 2,3,4,5-Tetrahydrodipicolinate + NADP+ + H2O <=> (2S,4S)-4-Hydroxy-2,3,4,5-tetrahydrodipicolinate + NADPH + H+ (R04199, EC 1.17.1.8). Catalysed by 4-hydroxy-tetrahydrodipicolinate reductase: dapB.
5) 2,3,4,5-Tetrahydrodipicolinate <=> LL-2,6-Diaminoheptanedioate. Reaction R07613. No gene is listed for this step.
6) LL-2,6-Diaminoheptanedioate <=> meso-2,6-Diaminoheptanedioate (R02735, EC 5.1.1.7). Catalysed by diaminopimelate epimerase: dapF (NLZ15_21225).
7) meso-2,6-Diaminoheptanedioate <=> L-Lysine. meso-2,6-Diaminoheptanedioate <=> L-Lysine + CO2 (R00451, EC 4.1.1.20). Catalysed by diaminopimelate decarboxylase: lysA (NLZ15_03975).

Reaction sequence 22 (genes listed for only part of it):
1) Ammonia <=> L-Glutamine. ATP + L-Glutamate + Ammonia <=> ADP + Orthophosphate + L-Glutamine (R00253, EC 6.3.1.2). Catalysed by glutamine synthetase: glnA (NLZ15_22035).
2) L-Glutamine <=> Carbamoyl phosphate. 2 ATP + L-Glutamine + HCO3- + H2O <=> 2 ADP + Orthophosphate + L-Glutamate + Carbamoyl phosphate (R00575, EC 6.3.5.5). Catalysed by carbamoyl-phosphate synthase large subunit: carB (NLZ15_03135); carbamoyl-phosphate synthase small subunit: carA (NLZ15_03130).
3) Carbamoyl phosphate <=> L-Citrulline. Carbamoyl phosphate + L-Ornithine <=> Orthophosphate + L-Citrulline (R01398, EC 2.1.3.3). Catalysed by ornithine carbamoyltransferase: argF (NLZ15_02460), argF (NLZ15_09850).
4) L-Citrulline <=> N-(L-Arginino)succinate. ATP + L-Citrulline + L-Aspartate <=> AMP + Diphosphate + N-(L-Arginino)succinate (R01954, EC 6.3.4.5). Catalysed by argininosuccinate synthase: NLZ15_21505.
5) N-(L-Arginino)succinate <=> L-Arginine. N-(L-Arginino)succinate <=> Fumarate + L-Arginine (R01086, EC 4.3.2.1). Catalysed by argininosuccinate lyase: argH (NLZ15_21500).
6) L-Arginine <=> CO2 + Ammonia. Reaction R13308. No gene is listed for this step.

Reaction sequence 23 (genes listed for only part of it):
1) D-Glucose 1-phosphate <=> dTDP-glucose. dTTP + D-Glucose 1-phosphate <=> Diphosphate + dTDP-glucose (R02328, EC 2.7.7.24). Catalysed by glucose-1-phosphate thymidylyltransferase: rfbA (NLZ15_07845).
2) dTDP-glucose <=> dTDP-4-oxo-6-deoxy-D-glucose. dTDP-glucose <=> dTDP-4-oxo-6-deoxy-D-glucose + H2O (R06513, EC 4.2.1.46). Catalysed by dTDP-glucose 4,6-dehydratase: rfbB (NLZ15_07840).
3) dTDP-4-oxo-6-deoxy-D-glucose <=> dTDP-4-dehydro-beta-L-rhamnose. Reaction R06514. No gene is listed for this step.
4) dTDP-4-dehydro-beta-L-rhamnose <=> dTDP-L-rhamnose. Reaction R02777. No gene is listed for this step.

Reaction sequence 24 (genes listed for only part of it):
1) Lycopene <=> gamma-Carotene. Reaction R05341. No gene is listed for this step.
2) gamma-Carotene <=> beta-Carotene. Reaction R03824. No gene is listed for this step.
3) beta-Carotene <=> beta-Cryptoxanthin. beta-Carotene + 2 Reduced ferredoxin + H+ + Oxygen <=> beta-Cryptoxanthin + 2 Oxidized ferredoxin + H2O (R07558, EC 1.14.15.24). Catalysed by beta-carotene 3-hydroxylase: NLZ15_09170.
4) beta-Cryptoxanthin <=> Zeaxanthin. beta-Cryptoxanthin + 2 Reduced ferredoxin + H+ + Oxygen <=> Zeaxanthin + 2 Oxidized ferredoxin + H2O (R07559, EC 1.14.15.24). Catalysed by beta-carotene 3-hydroxylase: NLZ15_09170.

Further reactions:
- 3-Oxo-OPC8-CoA <=> OPC6-CoA. OPC6-CoA + Acetyl-CoA <=> CoA + 3-Oxo-OPC8-CoA (R07891, EC 2.3.1.16). Catalysed by acetyl-CoA acyltransferase: fadI (NLZ15_15615), fadA (NLZ15_21050).
- 3-Oxo-OPC6-CoA <=> OPC4-CoA. OPC4-CoA + Acetyl-CoA <=> CoA + 3-Oxo-OPC6-CoA (R07895, EC 2.3.1.16). Catalysed by acetyl-CoA acyltransferase: fadI, fadA.
- 3-Oxo-OPC4-CoA <=> (+)-7-Isojasmonic acid CoA. (+)-7-Isojasmonic acid CoA + Acetyl-CoA <=> CoA + 3-Oxo-OPC4-CoA (R07899, EC 2.3.1.16). Catalysed by acetyl-CoA acyltransferase: fadI, fadA.
- Acetyl-CoA <=> Acetoacetyl-CoA. 2 Acetyl-CoA <=> CoA + Acetoacetyl-CoA (R00238, EC 2.3.1.16, 2.3.1.9). Catalysed by acetyl-CoA C-acetyltransferase: NLZ15_03940, NLZ15_15135, NLZ15_18370; acetyl-CoA acyltransferase: fadI, fadA.
- trans-Anhydromevalonate 5-phosphate <=> Isopentenyl phosphate. trans-Anhydromevalonate 5-phosphate <=> Isopentenyl phosphate + CO2 (R12895, EC 4.1.1.126). Catalysed by flavin prenyltransferase: NLZ15_04380, NLZ15_15490.
- 2-Phosphoglycolate <=> Glycolate. 2-Phosphoglycolate + H2O <=> Glycolate + Orthophosphate (R01334, EC 3.1.3.18). Catalysed by phosphoglycolate phosphatase: gph (NLZ15_01625).
- Hydrogen peroxide <=> Oxygen. 2 Hydrogen peroxide <=> Oxygen + 2 H2O (R00009, EC 1.11.1.6). Catalysed by catalase: katE (NLZ15_12185), katA (NLZ15_15245).
- Glycine <=> L-Serine. 5,10-Methylenetetrahydrofolate + Glycine + H2O <=> Tetrahydrofolate + L-Serine (R00945, EC 2.1.2.1). Catalysed by glycine hydroxymethyltransferase: NLZ15_16350.
- Hydroxypyruvate <=> D-Glycerate. D-Glycerate + NAD+ <=> Hydroxypyruvate + NADH + H+ (R01388, EC 1.1.1.29, 1.1.1.81). Catalysed by glycerate dehydrogenase: NLZ15_05135; glyoxylate/hydroxypyruvate/2-ketogluconate reductase: ghrB (NLZ15_00605); glyoxylate/hydroxypyruvate reductase: ghrA (NLZ15_08605).
- Hydroxypyruvate <=> D-Glycerate. D-Glycerate + NADP+ <=> Hydroxypyruvate + NADPH + H+ (R01392, EC 1.1.1.79, 1.1.1.81). Catalysed by glyoxylate/hydroxypyruvate/2-ketogluconate reductase: ghrB; glyoxylate/hydroxypyruvate reductase: ghrA.
- Glycine <=> Ammonia. Glycine + Tetrahydrofolate + NAD+ <=> 5,10-Methylenetetrahydrofolate + Ammonia + CO2 + NADH + H+ (R01221, EC 1.4.1.27). Catalysed by glycine cleavage system P protein (glycine dehydrogenase): gcvP (NLZ15_03710); dihydrolipoyl dehydrogenase: lpdA (NLZ15_18235); glycine cleavage system T protein (aminomethyltransferase): gcvT (NLZ15_03700); glycine cleavage system H protein: gcvH (NLZ15_03705).
- 3,4-Dihydroxy-L-phenylalanine <=> 4,5-seco-Dopa. 3,4-Dihydroxy-L-phenylalanine + Oxygen <=> 4,5-seco-Dopa (R08836, EC 1.13.11.-). Catalysed by 4,5-DOPA dioxygenase extradiol: ygiD (NLZ15_18670).
- D-Fructose 6-phosphate <=> D-Mannose 6-phosphate. D-Mannose 6-phosphate <=> D-Fructose 6-phosphate (R00772, EC 5.3.1.8). Catalysed by mannose-6-phosphate isomerase: manA (NLZ15_11685).
- D-Mannose 6-phosphate <=> D-Mannose 1-phosphate (R01818, EC 5.4.2.8). Catalysed by phosphomannomutase: cpsG (NLZ15_07765).
- D-Mannose 1-phosphate <=> GDP-mannose. GTP + D-Mannose 1-phosphate <=> Diphosphate + GDP-mannose (R00885, EC 2.7.7.13). Catalysed by mannose-1-phosphate guanylyltransferase: cpsB (NLZ15_07725), NLZ15_07760.
- Anthraniloyl-CoA <=> 2-Methylquinolin-4-ol. Anthraniloyl-CoA + 2 Malonyl-CoA <=> 2-Methylquinolin-4-ol + 3 CO2 + 3 CoA (R12049, EC 2.3.1.-). Catalysed by acyl carrier protein: NLZ15_01115, NLZ15_01120, acpP (NLZ15_08915).
- Indoleglycerol phosphate <=> Indole. Indoleglycerol phosphate <=> Indole + D-Glyceraldehyde 3-phosphate (R02340, EC 4.2.1.20). Catalysed by tryptophan synthase alpha chain: trpA; tryptophan synthase beta chain: trpB.
- L-Methionine <=> S-Adenosyl-L-methionine. Orthophosphate + Diphosphate + S-Adenosyl-L-methionine <=> ATP + L-Methionine + H2O (R00177, EC 2.5.1.6). Catalysed by S-adenosylmethionine synthetase: metK (NLZ15_03560), grpR (NLZ15_18870).
- alpha-Carotene <=> Zeinoxanthin. alpha-Carotene + 2 Reduced ferredoxin + H+ + Oxygen <=> Zeinoxanthin + 2 Oxidized ferredoxin + H2O (R07530, EC 1.14.15.24). Catalysed by beta-carotene 3-hydroxylase: NLZ15_09170.
- Canthaxanthin <=> Phoenicoxanthin. Canthaxanthin + 2 Reduced ferredoxin + H+ + Oxygen <=> Phoenicoxanthin + 2 Oxidized ferredoxin + H2O (R07568, EC 1.14.15.24). Catalysed by beta-carotene 3-hydroxylase: NLZ15_09170.
- Phoenicoxanthin <=> Astaxanthin. Phoenicoxanthin + 2 Reduced ferredoxin + H+ + Oxygen <=> Astaxanthin + 2 Oxidized ferredoxin + H2O (R07572, EC 1.14.15.24). Catalysed by beta-carotene 3-hydroxylase: NLZ15_09170.
- Prephenate <=> L-Arogenate. Oxaloacetate + L-Arogenate <=> L-Aspartate + Prephenate (R01731, EC 2.6.1.57). Catalysed by aromatic-amino-acid transaminase: tyrB.
- L-Arogenate <=> L-Phenylalanine. L-Arogenate <=> L-Phenylalanine + H2O + CO2 (R00691, EC 4.2.1.51). Catalysed by chorismate mutase / prephenate dehydratase: pheA.
- L-Lysine <=> Cadaverine. L-Lysine <=> Cadaverine + CO2 (R00462, EC 4.1.1.18). Catalysed by lysine decarboxylase: NLZ15_17890.
- L-Glutamate + L-Cysteine => gamma-L-Glutamyl-L-cysteine. ATP + L-Glutamate + L-Cysteine <=> ADP + Orthophosphate + gamma-L-Glutamyl-L-cysteine (R00894, EC 6.3.2.2). Catalysed by glutamate---cysteine ligase: gshA (NLZ15_04470).
- trans,trans-Farnesyl diphosphate <=> di-trans,poly-cis-Undecaprenyl diphosphate. trans,trans-Farnesyl diphosphate + 8 Isopentenyl diphosphate <=> di-trans,poly-cis-Undecaprenyl diphosphate + 8 Diphosphate (R06447, EC 2.5.1.31). Catalysed by undecaprenyl diphosphate synthase: ispU (NLZ15_17950).
- trans,trans-Farnesyl diphosphate <=> all-trans-Octaprenyl diphosphate. trans,trans-Farnesyl diphosphate + 5 Isopentenyl diphosphate <=> all-trans-Octaprenyl diphosphate + 5 Diphosphate (R09248, EC 2.5.1.90). Catalysed by octaprenyl-diphosphate synthase: ispB (NLZ15_19620).
- Acyl-carrier protein + Malonyl-CoA <=> Malonyl-[acyl-carrier protein]. Malonyl-CoA + Acyl-carrier protein <=> CoA + Malonyl-[acyl-carrier protein] (R01626, EC 2.3.1.39). Catalysed by [acyl-carrier-protein] S-malonyltransferase: fabD (NLZ15_08905).
- Acetyl-CoA <=> Malonyl-CoA. ATP + Acetyl-CoA + HCO3- <=> ADP + Orthophosphate + Malonyl-CoA (R00742, EC 6.4.1.2). Catalysed by acetyl-CoA carboxylase, biotin carboxylase subunit: accC (NLZ15_02160); acetyl-CoA carboxylase carboxyl transferase subunit alpha: accA (NLZ15_17895); acetyl-CoA carboxylase carboxyl transferase subunit beta: accD (NLZ15_15515); acetyl-CoA carboxylase biotin carboxyl carrier protein: accB (NLZ15_02165).
- Acetate <=> Acetyl-CoA. ATP + Acetate + CoA <=> AMP + Diphosphate + Acetyl-CoA (R00235, EC 6.2.1.1). Catalysed by acetyl-CoA synthetase: acs (NLZ15_20480).
- Propanoyl-CoA + Acetyl-CoA <=> 2-Methylacetoacetyl-CoA. Propanoyl-CoA + Acetyl-CoA <=> CoA + 2-Methylacetoacetyl-CoA (R00927, EC 2.3.1.16). Catalysed by acetyl-CoA acyltransferase: fadI, fadA.
- cis-beta-D-Glucosyl-2-hydroxycinnamate <=> cis-2-Hydroxycinnamate. cis-beta-D-Glucosyl-2-hydroxycinnamate + H2O <=> cis-2-Hydroxycinnamate + D-Glucose (R04998, EC 3.2.1.21). Catalysed by beta-glucosidase: bglX (NLZ15_14465); beta-glucosidase: NLZ15_01170.
- Acetaldehyde <=> Acetate. Acetaldehyde + NADP+ + H2O <=> Acetate + NADPH + H+ (R00711, EC 1.2.1.-). Catalysed by aldehyde dehydrogenase: NLZ15_10865.
- Malonyl-CoA <=> Dodecanoyl-[acyl-carrier protein]. Malonyl-CoA + Acetyl-CoA <=> Dodecanoyl-[acyl-carrier protein] (R11671). Catalysed by 3-oxoacyl-[acyl-carrier protein] reductase: NLZ15_01060, fabG (NLZ15_08910); enoyl-[acyl-carrier protein] reductase I: fabI (NLZ15_09775); [acyl-carrier-protein] S-malonyltransferase: fabD.
- L-Aspartate <=> Oxaloacetate. L-Aspartate + 2-Oxoglutarate <=> Oxaloacetate + L-Glutamate (R00355, EC 2.6.1.1). Catalysed by aspartate aminotransferase: aspC.
- Oxaloacetate <=> Phosphoenolpyruvate. ATP + Oxaloacetate <=> ADP + Phosphoenolpyruvate + CO2 (R00341, EC 4.1.1.49). Catalysed by phosphoenolpyruvate carboxykinase (ATP): pckA (NLZ15_01540).
- Pyruvate <=> Phosphoenolpyruvate. ATP + Pyruvate + H2O <=> AMP + Phosphoenolpyruvate + Orthophosphate (R00199, EC 2.7.9.2). Catalysed by pyruvate, water dikinase: ppsA (NLZ15_12020).
- Pyruvate <=> Phosphoenolpyruvate. ATP + Pyruvate <=> ADP + Phosphoenolpyruvate (R00200, EC 2.7.1.40). Catalysed by pyruvate kinase: pykF (NLZ15_11945), pyk (NLZ15_12980).
- Pyruvate <=> Acetyl-CoA. Pyruvate + CoA + NAD+ <=> Acetyl-CoA + CO2 + NADH + H+ (R00209, EC 1.2.1.104). Catalysed by pyruvate dehydrogenase E1 component: aceE (NLZ15_18245); dihydrolipoyl dehydrogenase: lpdA; pyruvate dehydrogenase E2 component (dihydrolipoyllysine-residue acetyltransferase): aceF (NLZ15_18240).
- Pyruvate <=> Acetyl-CoA. 2 Reduced ferredoxin + Acetyl-CoA + CO2 + 2 H+ <=> 2 Oxidized ferredoxin + Pyruvate + CoA (R01196, EC 1.2.7.1). Catalysed by pyruvate-ferredoxin/flavodoxin oxidoreductase: nifJ (NLZ15_09940).
- 4-Coumarate <=> 4-Hydroxystyrene. 4-Coumarate <=> 4-Hydroxystyrene + CO2 (R02952, EC 4.1.1.102). Catalysed by flavin prenyltransferase: NLZ15_04380, NLZ15_15490.
- L-Tyrosine <=> 3-(4-Hydroxyphenyl)pyruvate. L-Tyrosine + 2-Oxoglutarate <=> 3-(4-Hydroxyphenyl)pyruvate + L-Glutamate (R00734, EC 2.6.1.1, 2.6.1.57, 2.6.1.9). Catalysed by aspartate aminotransferase: aspC; histidinol-phosphate aminotransferase: hisC; aromatic-amino-acid transaminase: tyrB.
- Dimethylallyl diphosphate <=> tRNA containing 6-isopentenyladenosine. Dimethylallyl diphosphate + tRNA adenine <=> Diphosphate + tRNA containing 6-isopentenyladenosine (R01122, EC 2.5.1.75). Catalysed by tRNA dimethylallyltransferase: miaA (NLZ15_20015).
- Dimethylallyl diphosphate <=> 1-Hydroxy-2-methyl-2-butenyl 4-diphosphate. Dimethylallyl diphosphate + 2 Oxidized ferredoxin + H2O <=> 1-Hydroxy-2-methyl-2-butenyl 4-diphosphate + 2 Reduced ferredoxin + 2 H+ (R08210, EC 1.17.7.4). Catalysed by 4-hydroxy-3-methylbut-2-en-1-yl diphosphate reductase: ispH.
- Menaquinone <=> Menaquinol. Menaquinone + H+ + NADH <=> Menaquinol + NAD+ (R02964, EC 1.6.5.2). Catalysed by NAD(P)H dehydrogenase (quinone): NLZ15_18045; NAD(P)H dehydrogenase (quinone): wrbA (NLZ15_08350); NAD(P)H dehydrogenase (quinone): NLZ15_19880.
- Isochorismate <=> (2S,3S)-2,3-Dihydro-2,3-dihydroxybenzoate. Isochorismate + H2O <=> (2S,3S)-2,3-Dihydro-2,3-dihydroxybenzoate + Pyruvate (R03037, EC 3.3.2.1). Catalysed by bifunctional isochorismate lyase / aryl carrier protein: NLZ15_06660.
- (2S,3S)-2,3-Dihydro-2,3-dihydroxybenzoate <=> 2,3-Dihydroxybenzoate. (2S,3S)-2,3-Dihydro-2,3-dihydroxybenzoate + NAD+ <=> 2,3-Dihydroxybenzoate + NADH + H+ (R01505, EC 1.3.1.28). Catalysed by 2,3-dihydro-2,3-dihydroxybenzoate dehydrogenase: entA (NLZ15_06665).
- 2,3-Dihydroxybenzoate <=> Enterochelin. 6 ATP + 3 2,3-Dihydroxybenzoate + 3 L-Serine <=> Enterochelin + 6 AMP + 6 Diphosphate (R07644, EC 6.3.2.14). Catalysed by bifunctional isochorismate lyase / aryl carrier protein: NLZ15_06660; enterobactin synthetase component D / holo-[acyl-carrier protein] synthase: NLZ15_06565; 2,3-dihydroxybenzoate---[aryl-carrier protein] ligase: NLZ15_06655; L-serine---[L-seryl-carrier protein] ligase: NLZ15_06585.
- Phylloquinol <=> Phylloquinone. Phylloquinone + NADH + H+ <=> Phylloquinol + NAD+ (R03816, EC 1.6.5.2). Catalysed by NAD(P)H dehydrogenase (quinone): NLZ15_18045; NAD(P)H dehydrogenase (quinone): wrbA; NAD(P)H dehydrogenase (quinone): NLZ15_19880.
- Diacetyl <=> (S)-Acetoin. Diacetyl + NADH + H+ <=> (S)-Acetoin + NAD+ (R09078, EC 1.1.1.304). Catalysed by meso-butanediol dehydrogenase / (S,S)-butanediol dehydrogenase / diacetyl reductase: NLZ15_05870.
- L-Valine <=> 3-Methyl-2-oxobutanoic acid. L-Valine + Pyruvate <=> 3-Methyl-2-oxobutanoic acid + L-Alanine (R01215, EC 2.6.1.66). Catalysed by valine--pyruvate aminotransferase: avtA (NLZ15_00460); alanine-synthesizing transaminase: alaA (NLZ15_15370).
- 2-Oxoglutarate <=> Succinyl-CoA. 2-Oxoglutarate + CoA + NAD+ <=> Succinyl-CoA + CO2 + NADH + H+ (R08549, EC 1.2.1.105). Catalysed by 2-oxoglutarate dehydrogenase E1 component: sucA (NLZ15_07185); dihydrolipoyl dehydrogenase: lpdA; 2-oxoglutarate dehydrogenase E2 component (dihydrolipoamide succinyltransferase): odhB (NLZ15_07190).
- L-Glutamate <=> 2-Oxoglutarate. 2 L-Glutamate + NADP+ <=> L-Glutamine + 2-Oxoglutarate + NADPH + H+ (R00114, EC 1.4.1.13). Catalysed by glutamate synthase (NADPH) large chain: gltB (NLZ15_19740); glutamate synthase (NADPH) small chain: NLZ15_19745.
- L-Glutamate <=> L-Glutamyl 5-phosphate. ATP + L-Glutamate <=> ADP + L-Glutamyl 5-phosphate (R00239, EC 2.7.2.11). Catalysed by glutamate 5-kinase: proB (NLZ15_17640).
- L-Glutamate <=> N-Acetyl-L-glutamate. Acetyl-CoA + L-Glutamate <=> CoA + N-Acetyl-L-glutamate (R00259, EC 2.3.1.1). Catalysed by amino-acid N-acetyltransferase: argA (NLZ15_04080).
- N-Acetyl-L-glutamate <=> N-Acetyl-L-glutamate 5-phosphate. ATP + N-Acetyl-L-glutamate <=> ADP + N-Acetyl-L-glutamate 5-phosphate (R02649, EC 2.7.2.8). Catalysed by acetylglutamate kinase: argB (NLZ15_21510).
- Uroporphyrinogen I <=> Coproporphyrinogen I. Uroporphyrinogen I <=> Coproporphyrinogen I + 4 CO2 (R04972, EC 4.1.1.37). Catalysed by uroporphyrinogen decarboxylase: hemE.
- Heme <=> Heme O. Heme + H2O + trans,trans-Farnesyl diphosphate <=> Heme O + Diphosphate (R07411, EC 2.5.1.141). Catalysed by heme o synthase: cyoE (NLZ15_16565).
- 3-Phospho-D-glycerate <=> 3-Phospho-D-glyceroyl phosphate. ATP + 3-Phospho-D-glycerate <=> ADP + 3-Phospho-D-glyceroyl phosphate (R01512, EC 2.7.2.3). Catalysed by phosphoglycerate kinase: pgk (NLZ15_03620).
- 3-Phospho-D-glycerate <=> 3-Phosphonooxypyruvate. 3-Phospho-D-glycerate + NAD+ <=> 3-Phosphonooxypyruvate + NADH + H+ (R01513, EC 1.1.1.95). Catalysed by D-3-phosphoglycerate dehydrogenase / 2-oxoglutarate reductase: serA (NLZ15_03655).
- L-Serine <=> Pyruvate. L-Serine <=> Pyruvate + Ammonia (R00220, EC 4.3.1.17, 4.3.1.19). Catalysed by L-serine dehydratase: NLZ15_04150, sdaA (NLZ15_12775); threonine dehydratase: tdcB (NLZ15_11370), ilvA (NLZ15_21385).
- L-Serine <=> O-Phospho-L-serine. O-Phospho-L-serine + H2O <=> L-Serine + Orthophosphate (R00582, EC 3.1.3.3). Catalysed by phosphoserine phosphatase: serB (NLZ15_19050).
- O-Phospho-L-serine <=> 3-Phosphonooxypyruvate. O-Phospho-L-serine + 2-Oxoglutarate <=> 3-Phosphonooxypyruvate + L-Glutamate (R04173, EC 2.6.1.52). Catalysed by phosphoserine aminotransferase: serC (NLZ15_13845).
- L-Cystathionine <=> L-Homocysteine. L-Cystathionine + H2O <=> L-Homocysteine + Ammonia + Pyruvate (R01286, EC 4.4.1.13). Catalysed by cysteine-S-conjugate beta-lyase: metC (NLZ15_18470), metC (NLZ15_18550); cysteine-S-conjugate beta-lyase: NLZ15_11705.
- L-Homocysteine <=> L-Methionine. 5-Methyltetrahydrofolate + L-Homocysteine <=> Tetrahydrofolate + L-Methionine (R00946, EC 2.1.1.13). Catalysed by 5-methyltetrahydrofolate--homocysteine methyltransferase: metH (NLZ15_20770).
- 2-(2'-Methylthio)ethylmalic acid <=> 3-(2'-Methylthio)ethylmalic acid (R08620, EC 4.2.1.170). Catalysed by 3-isopropylmalate/(R)-2-methylmalate dehydratase large subunit: leuC.
- 2-Oxo-5-methylthiopentanoic acid <=> Homomethionine. 2-Oxo-5-methylthiopentanoic acid + L-Amino acid <=> Homomethionine + 2-Oxo acid (R08622, EC 2.6.1.-). Catalysed by branched-chain amino acid aminotransferase: NLZ15_21395.
- L-Homocysteine <=> L-Methionine. 5-Methyltetrahydropteroyltri-L-glutamate + L-Homocysteine <=> Tetrahydropteroyltri-L-glutamate + L-Methionine (R04405, EC 2.1.1.14). Catalysed by 5-methyltetrahydropteroyltriglutamate--homocysteine methyltransferase: metE (NLZ15_21120).
- D-Glycerate <=> 2-Phospho-D-glycerate. D-Glycerate + ATP <=> 2-Phospho-D-glycerate + ADP (R08572, EC 2.7.1.165). Catalysed by glycerate 2-kinase: NLZ15_04205, garK (NLZ15_19360); glycerate 2-kinase: NLZ15_10565.
- 2-Phospho-D-glycerate <=> Phosphoenolpyruvate. 2-Phospho-D-glycerate <=> Phosphoenolpyruvate + H2O (R00658, EC 4.2.1.11). Catalysed by enolase 1/2/3: eno (NLZ15_04265).
- 2-Phospho-D-glycerate <=> 3-Phospho-D-glycerate (R01518, EC 5.4.2.11, 5.4.2.12). Catalysed by 2,3-bisphosphoglycerate-dependent phosphoglycerate mutase: gpmA (NLZ15_07335); 2,3-bisphosphoglycerate-independent phosphoglycerate mutase: gpmM (NLZ15_21725); 2,3-bisphosphoglycerate-dependent phosphoglycerate mutase: gpmB (NLZ15_02830).
- Ammonia <=> Carbamoyl phosphate. ATP + Ammonia + HCO3- <=> ADP + Carbamoyl phosphate + H2O (R00150, EC 2.7.2.2). Catalysed by carbamate kinase: NLZ15_00690, arcC (NLZ15_03850), NLZ15_07980, arcC (NLZ15_09865).
- Ammonia <=> L-Glutamine. L-Glutamine + H2O <=> L-Glutamate + Ammonia (R00256, EC 3.5.1.2, 6.3.5.5). Catalysed by glutaminase: glsB (NLZ15_11320); carbamoyl-phosphate synthase large subunit: carB; carbamoyl-phosphate synthase small subunit: carA.
- L-Proline <=> (S)-1-Pyrroline-5-carboxylate. L-Proline + NAD+ <=> (S)-1-Pyrroline-5-carboxylate + NADH + H+ (R01248, EC 1.5.1.2). Catalysed by pyrroline-5-carboxylate reductase: proC (NLZ15_16840).
- L-Proline <=> (S)-1-Pyrroline-5-carboxylate. L-Proline + NADP+ <=> (S)-1-Pyrroline-5-carboxylate + NADPH + H+ (R01251, EC 1.5.1.2). Catalysed by pyrroline-5-carboxylate reductase: proC.
- L-Proline <=> (S)-1-Pyrroline-5-carboxylate. L-Proline + Quinone <=> (S)-1-Pyrroline-5-carboxylate + Hydroquinone (R01253, EC 1.5.5.2). Catalysed by RHH-type transcriptional regulator, proline utilization regulon repressor / proline dehydrogenase / delta 1-pyrroline-5-carboxylate dehydrogenase: putA (NLZ15_08375).
- ATP + Glycerol <=> ADP + sn-Glycerol 3-phosphate (R00847, EC 2.7.1.30). Catalysed by glycerol kinase: NLZ15_05955, NLZ15_11495, glpK (NLZ15_21605).
- Links Glycerol and Glycerone. Glycerol + NAD+ <=> Glycerone + NADH + H+ (R01034, EC 1.1.1.6). Catalysed by glycerol dehydrogenase: NLZ15_20450.
- Phosphatidate <=> CDP-diacylglycerol. CDP-diacylglycerol + H2O <=> CMP + Phosphatidate (R01797, EC 3.6.1.26). Catalysed by CDP-diacylglycerol pyrophosphatase: NLZ15_21660.
- CDP-diacylglycerol <=> Phosphatidylserine. CDP-diacylglycerol + L-Serine <=> CMP + Phosphatidylserine (R01800, EC 2.7.8.8). Catalysed by CDP-diacylglycerol---serine O-phosphatidyltransferase: pssA (NLZ15_05480).
- Phosphatidylserine <=> Phosphatidylethanolamine. Phosphatidylserine <=> Phosphatidylethanolamine + CO2 (R02055, EC 4.1.1.65). Catalysed by phosphatidylserine decarboxylase: asd (NLZ15_20090).
- Phosphatidate <=> CDP-diacylglycerol. CTP + Phosphatidate <=> Diphosphate + CDP-diacylglycerol (R01799, EC 2.7.7.41). Catalysed by phosphatidate cytidylyltransferase: cdsA (NLZ15_17945).
- Phosphatidate <=> 1-Acyl-sn-glycerol 3-phosphate. Phosphatidate + CoA <=> 1-Acyl-sn-glycerol 3-phosphate + Acyl-CoA (R02241, EC 2.3.1.51). Catalysed by 1-acyl-sn-glycerol-3-phosphate acyltransferase: NLZ15_18590.
- 1,2-Diacyl-sn-glycerol <=> Phosphatidate. ATP + 1,2-Diacyl-sn-glycerol <=> ADP + Phosphatidate (R02240, EC 2.7.1.107). Catalysed by diacylglycerol kinase (ATP): NLZ15_20635.
- Phosphatidylcholine <=> (9Z,12Z,15Z)-Octadecatrienoic acid. Phosphatidylcholine + H2O <=> 1-Acyl-sn-glycero-3-phosphocholine + (9Z,12Z,15Z)-Octadecatrienoic acid (R07859, EC 3.1.1.4). Catalysed by phospholipase A1/A2: pldA (NLZ15_21160).
- Phosphatidylcholine <=> (9Z,12Z,15Z)-Octadecatrienoic acid. Phosphatidylcholine + H2O <=> 2-Acyl-sn-glycero-3-phosphocholine + (9Z,12Z,15Z)-Octadecatrienoic acid (R07860, EC 3.1.1.32). Catalysed by phospholipase A1/A2: pldA.
- ADP <=> ATP. ATP + NDP <=> ADP + Nucleoside triphosphate (R00331, EC 2.7.4.6). Catalysed by nucleoside-diphosphate kinase: ndk (NLZ15_16245).
- L-Glutamate 5-semialdehyde <=> L-Glutamyl 5-phosphate. L-Glutamate 5-semialdehyde + Orthophosphate + NADP+ <=> L-Glutamyl 5-phosphate + NADPH + H+ (R03313, EC 1.2.1.41). Catalysed by glutamate-5-semialdehyde dehydrogenase: proA (NLZ15_17635).

The pathway described above: Biosynthesis of secondary metabolites - Atlantibacter subterraneus
KEGG pathway asub01110
